Starch and sucrose metabolism in Bifidobacterium adolescentis ATCC 15703
Subsystem of KBase model GCF_000010425.1, a genome-scale metabolic model of Bifidobacterium adolescentis ATCC 15703. It holds 10 reactions and 15 genes.
The model file names no subsystems; reactions are grouped by the subsystem or pathway that their identifiers have in BiGG, VMH, KEGG or MetaCyc, so a group may be only a fragment of its pathway.

1. cellobiose glucohydrolase, EC 3.2.1.21
   H2O + CELB -> 2 beta-D-Glucose  (cytosol)
   Genes: (gluB and BAD_RS08400 and BAD_RS06310 and BAD_RS08500 and BAD_RS08480) or BAD_RS06330

2. Maltodextrin glucosidase (maltotriose), EC 2.4.1.8, 3.2.1.20
   H2O + Amylotriose <-> D-Glucose + Maltose  (cytosol)
   Genes: BAD_RS08270

3. Amylomaltase (maltotetraose), EC 2.4.1.25, 2.4.1.8, 3.2.1.20
   Maltose + Maltotetraose <-> D-Glucose + Maltopentaose  (cytosol)
   Genes: malQ and malQ

4. Amylomaltase (maltopentaose), EC 2.4.1.25, 2.4.1.8, 3.2.1.20
   Maltose + Maltopentaose <-> D-Glucose + Maltohexaose  (cytosol)
   Genes: malQ and malQ

5. Amylomaltase (maltotriose), EC 2.4.1.25, 2.4.1.8, 3.2.1.20
   Maltose + Amylotriose <-> D-Glucose + Maltotetraose  (cytosol)
   Genes: malQ and malQ

6. maltose glucohydrolase, EC 3.2.1.20
   H2O + Maltose -> 2 D-Glucose  (cytosol)
   Genes: BAD_RS08270 or (BAD_RS08195 and BAD_RS02400 and BAD_RS05185) or BAD_RS08415

7. Sucrose 6-phosphate fructohydrolase, EC 3.2.1.26
   H2O + 6-Phosphosucrose <-> D-glucose-6-phosphate + D-Fructose  (cytosol)
   Genes: BAD_RS05575

8. sucrose:phosphate alpha-D-glucosyltransferase, EC 2.4.1.7
   Phosphate + Sucrose <-> D-Fructose + Glucose-1-phosphate  (cytosol)
   Genes: gtfA

9. ATP:alpha-D-glucose-1-phosphate adenylyltransferase, EC 2.7.7.27
   ATP + Glucose-1-phosphate <-> PPi + ADPglucose  (cytosol)
   Genes: glgC

10. cellobiose glucohydrolase, EC 3.2.1.21, 3.2.1.74
   H2O + CELB -> 2 D-Glucose  (cytosol)
   Genes: gluB and BAD_RS08400 and BAD_RS06310 and BAD_RS08500 and BAD_RS08480

Genes: BAD_RS08270, BAD_RS08195, BAD_RS02400, BAD_RS05185, BAD_RS08415, malQ, glgC, gluB, BAD_RS08400, BAD_RS06310, BAD_RS08500, BAD_RS08480, BAD_RS06330, BAD_RS05575, gtfA